One subsystem of SRR9274838.asm1 (Gibbons-Lab/2021_microbiome_course_data), a genome-scale metabolic model of an organism or community that the file does not name: 6 reactions and 6 genes.
The model file names no subsystems; reactions are grouped by the subsystem or pathway that their identifiers have in BiGG, VMH, KEGG or MetaCyc, so a group may be only a fragment of its pathway.

- ATP + CoA + Propionate (n-C3:0) -> AMP + Propanoyl-CoA + Diphosphate in the cytosol. Acetyl-CoA synthase (propionate) (EC 6.2.1.17), encoded by k141_110_7. MetaNetX MNXR95222.
- CoA + Propionyladenylate <-> AMP + Propanoyl-CoA in the cytosol. PACPT_1, encoded by k141_110_7.
- ATP + Bicarbonate + Propanoyl-CoA -> ADP + H+ + (S)-Methylmalonyl-CoA + Phosphate in the cytosol. Propionyl-CoA carboxylase (EC 6.4.1.3), encoded by k141_260_13 or k141_26_1 or k141_93_30 or (k141_119_2 and k141_93_30). Rhea 23720, 23721; KEGG R01859; MetaNetX MNXR103100.
- FAD + Propanoyl-CoA <-> FADH2 + Propenoyl-CoA in the cytosol. PPNDH2, encoded by k141_203_31.
- ATP + Propionate (n-C3:0) <-> Propionyladenylate + Diphosphate in the cytosol. APAT_1, encoded by k141_110_7.
- CoA + (S)-Methylmalonate semialdehyde + NAD+ -> CO2 + NADH + Propanoyl-CoA in the cytosol. (S)-Methylmalonate semialdehyde:NAD+ oxidoreductase (CoA-propanoylating) (EC 1.2.1.27), encoded by k141_203_31. Rhea 31047, 31048; KEGG R00935; MetaNetX MNXR101666.

Genes: k141_110_7, k141_203_31, k141_260_13, k141_26_1, k141_93_30, k141_119_2

Subsystem: Propanoate metabolism